Exchange and demand reactions in Vibrio natriegens
Subsystem of Vibrio Natriegens GEM (stelmo/VibrioNatriegens), a genome-scale metabolic model of Vibrio natriegens. It holds 189 reactions.

Boundary reactions, extracellular, leaves the system: spermidine; N-acetyl-D-glucosamine; 7,8-dihydroxanthopterin; D-alanine; diphosphate; decanoate; 4-aminobutanoate; cytosine; uridine; 2'-deoxycytidine; nitrate; L-ectoine; O-(pantetheine-4'-phosphoryl)-L-serine residue; S-sulfanyl-L-cysteine; L-methionine; formate; sulfur; putrescine; folate; N-methyl-L-glutamate; N-acetyl-L-phenylalanine; L-methionine (S)-S-oxide; dodecanoate; glycolate; xanthine; 2-aminoprop-2-enoate; D-fructose; acetoacetate; acetaldehyde; inosine; L-cysteine; D-arabinose; L-ornithine; (2S)-hydroxybutanoate; 5-methylcytosine; Na(+); L-tyrosine; L-fucose; D-glutamine; 2-oxoadipate; pyridoxamine; (R)-glycerate; cis-4-hydroxy-D-proline; beta-D-fructose; UDP-2-acetamido-2-deoxy-alpha-D-glucuronate; beta-L-arabinopyranose; UDP-N-acetyl-alpha-D-muramoyl-L-alanyl-gamma-D-glutamyl-meso-2,6-diaminopimeloyl-D-alanyl-D-alanine; uracil; CO2; hypoxanthine; D-ribose; XTP; L-arginine; pimeloyl-pantetheine-4-phosphorylserine methyl ester residue; D-glyceraldehyde; trans-4-hydroxy-L-proline; ITP; H2; L-cystine; malonyl-pantetheine-4-phosphorylserine methyl ester residue; Fe(II)-heme o; urea; methanol; H(+); cis-aconitate; (2-hydroxyphenyl)acetate; 5-amino-6-(D-ribitylamino)uracil; N2; isochorismate; 2',3'-cyclophospho-CMP; L-valine; sucrose; taurine; dIDP; guanosine; UDP-N-acetyl-alpha-D-galactosamine; L-phenylalanine; indole; L-asparagine; a 1,2-diacyl-sn-glycero-3-phospho-L-serine; 2-oxoglutarate; adenosylcob(III)alamin; Fe(3+); thiosulfate; thiocyanate; adenine; 2',3'-cyclophospho-GMP; sn-glycerol 3-phosphate; ethanol; D-gluconate; thymidine; citrate; heme b; sirohydrochlorin; malonate; cob(II)yrinate a,c diamide; S-adenosyl-4-methylsulfanyl-2-oxobutanoate; ophthalmate; 5-methyltetrahydropteroyltri-L-glutamate; adenosine; (R)-allantoin; octanoate; 2-deoxy-D-ribose; alpha-D-galactose; L-alanine; L-lysine; L-glutamate; (S)-allantoin; pyridoxal 5'-phosphate; L-glutamine; cytidine; thymine; L-leucine; 2',3'-cyclophospho-AMP; (S)-4,5-dihydroxypentane-2,3-dione; urate; L-rhamnopyranose; tetrahydropteroyltri-L-glutamate; 2'-deoxyinosine; 2'-deoxyuridine; carbamate; propanoate; fumarate; L-isoleucine; L-histidine; hydrogen cyanide; (S)-malate; nicotinamide; pyruvate; L-serine; UDP-alpha-D-glucuronate; methylglyoxal; formaldehyde; 2-oxobutanoate; D-threo-isocitrate; 2'-deoxyguanosine; 2'-deoxyadenosine; D-glucosamine; 4-methylsulfanyl-2-oxobutanoate; nitrite; pyridoxal; O-(S-malonylpantetheine-4'-phosphoryl)-L-serine residue; 2',3'-cyclophospho-UMP; 6-carboxyhexanoyl-CoA; biotinyl-5'-AMP; hydrogencarbonate; a CDP-1,2-diacyl-sn-glycerol; dIMP; O-acetyl-L-serine; (R)-lactate.
Boundary reactions, extracellular, leaves the system: pyridoxine; beta-lactose; L-tryptophan; xanthosine; (S)-lactate; sarcosine; D-arabinitol; guanine; glycerol; (2E)-3-(3-hydroxyphenyl)prop-2-enoate; D-mannitol; 2-phosphoglycolate; norspermidine; glycine; 5-amino-4-imidazolecarboxyamide; acetate; 4-hydroxy-2-oxoglutarate; acetyl-CoA; 2-dehydro-D-gluconate; L-aspartate; L-threonine; D-serine; oxaloacetate; L-allo-threonine; dialurate; 7,8-dihydrofolate; deamido-NAD(+); choline; CoA; L-proline; succinate; (R)-mevalonate.
Boundary reactions, extracellular, enters the system: beta-D-glucose; Fe(2+); O2; phosphate; sulfate.
Boundary reactions, extracellular, both ways: NH4(+); H2O.